BiGGr 562_19193: Valine, leucine, and isoleucine metabolism
Organism: Escherichia coli (genome 562.19193)
16 reactions and 16 genes.
The model file names no subsystems; reactions are grouped by the subsystem or pathway that their identifiers have in BiGG, VMH, KEGG or MetaCyc, so a group may be only a fragment of its pathway.

1. 3-isopropylmalate dehydrogenase, EC 1.1.1.85
   (2R,3S)-3-isopropylmalate(2-) + NAD(1-) → (2S)-2-isopropyl-3-oxosuccinate(2-) + hydron + NADH(2-)  (cytosol)
   Genes: JJELMMLE_00073 or JJELMMLE_01909

2. 2-Oxo-4-methyl-3-carboxypentanoate decarboxylation, EC 1.1.1.85
   (2S)-2-isopropyl-3-oxosuccinate(2-) + hydron → 4-methyl-2-oxopentanoate + carbon dioxide  (cytosol)
   Genes: none (spontaneous)

3. leucine transaminase (irreversible), EC 2.6.1.42, 2.6.1.6, 2.6.1.67
   4-methyl-2-oxopentanoate + L-glutamate(1-) → 2-oxoglutarate(2-) + L-leucine zwitterion  (cytosol)
   Genes: JJELMMLE_04148 or JJELMMLE_04449

4. isoleucine transaminase, EC 2.6.1.42
   2-oxoglutarate(2-) + L-isoleucine zwitterion ⇌ (S)-3-methyl-2-oxovalerate + L-glutamate(1-)  (cytosol)
   Genes: JJELMMLE_04148

5. valine transaminase, EC 2.6.1.42, 2.6.1.6
   2-oxoglutarate(2-) + L-valine zwitterion ⇌ 3-methyl-2-oxobutanoate + L-glutamate(1-)  (cytosol)
   Genes: JJELMMLE_04148

6. 2-isopropylmalate synthase, EC 2.3.3.13
   3-methyl-2-oxobutanoate + acetyl-CoA(4-) + water → (2S)-2-isopropylmalate(2-) + coenzyme A(4-) + hydron  (cytosol)
   Genes: JJELMMLE_00074

7. 2-isopropylmalate hydratase, EC 4.2.1.33
   2-isopropylmaleate(2-) + water ⇌ (2S)-2-isopropylmalate(2-)  (cytosol)
   Genes: JJELMMLE_00071 and JJELMMLE_00072

8. 2-aceto-2-hydroxybutanoate synthase, EC 2.2.1.6
   2-oxobutanoate + hydron + pyruvate → (S)-2-acetyl-2-hydroxybutanoate + carbon dioxide  (cytosol)
   Genes: (JJELMMLE_04048 and JJELMMLE_04049) or (JJELMMLE_00076 and JJELMMLE_00077)

9. ketol-acid reductoisomerase (2-Acetolactate), EC 1.1.1.86
   (S)-2-acetyl-2-hydroxybutanoate + hydron + NADPH(4-) ⇌ (2R,3R)-2,3-dihydroxy-3-methylpentanoate + NADP(3-)  (cytosol)
   Genes: JJELMMLE_04152

10. Dihydroxy-acid dehydratase (2,3-dihydroxy-3-methylpentanoate), EC 4.2.1.9
   (2R,3R)-2,3-dihydroxy-3-methylpentanoate → (S)-3-methyl-2-oxovalerate + water  (cytosol)
   Genes: JJELMMLE_04149

11. ketol-acid reductoisomerase (2,3-dihydroxy-3-methylbutanoate), EC 1.1.1.383, 1.1.1.86
   (R)-2,3-dihydroxy-3-methylbutanoate + NADP(3-) ⇌ (2S)-2-hydroxy-2-methyl-3-oxobutanoate + hydron + NADPH(4-)  (cytosol)
   Genes: JJELMMLE_04152

12. acetolactate synthase, EC 2.2.1.6
   hydron + 2 pyruvate → (2S)-2-hydroxy-2-methyl-3-oxobutanoate + carbon dioxide  (cytosol)
   Genes: (JJELMMLE_00076 and JJELMMLE_00077) or (JJELMMLE_04048 and JJELMMLE_04049)

13. Valine-pyruvate aminotransferase, EC 2.6.1.66
   3-methyl-2-oxobutanoate + L-alanine ⇌ pyruvate + L-valine zwitterion  (cytosol)
   Genes: JJELMMLE_03942

14. dihydroxy-acid dehydratase (2,3-dihydroxy-3-methylbutanoate), EC 4.2.1.9
   (R)-2,3-dihydroxy-3-methylbutanoate → 3-methyl-2-oxobutanoate + water  (cytosol)
   Genes: JJELMMLE_04149

15. 3-isopropylmalate dehydratase, EC 4.2.1.33
   (2R,3S)-3-isopropylmalate(2-) ⇌ 2-isopropylmaleate(2-) + water  (cytosol)
   Genes: JJELMMLE_00071 and JJELMMLE_00072

16. L-threonine deaminase, EC 4.3.1.19
   L-threonine zwitterion → 2-oxobutanoate + ammonium  (cytosol)
   Genes: JJELMMLE_04150 or JJELMMLE_03485

Genes: JJELMMLE_04148, JJELMMLE_00071, JJELMMLE_00072, JJELMMLE_04048, JJELMMLE_04049, JJELMMLE_00076, JJELMMLE_00077, JJELMMLE_04149, JJELMMLE_04449, JJELMMLE_00073, JJELMMLE_01909, JJELMMLE_04152, JJELMMLE_00074, JJELMMLE_04150, JJELMMLE_03485, JJELMMLE_03942